One subsystem of AGORA2 Escherichia coli KTE37, a genome-scale metabolic model of Escherichia coli KTE37, version 2.01: 21 reactions and 24 genes.

- N2-Acetyl-L-aminoadipyl-delta-phosphate + NADPH → N2-Acetyl-L-aminoadipate semialdehyde + NADP+ + phosphate in the cytosol. Lysine biosynthesis AAA pathway 2/AcetylCoA to Lysine, encoded by WP_000799956.1 or WG5_RS20360 or WP_001289165.1.
- H2O + Lysopine + NADP+ ⇌ H+ + L-lysine + NADPH + Pyruvate in the cytosol. N2-(D-1-carboxylethyl)-L-lysine:NADP+ oxidoreductase (L-lysine-forming), encoded by WG5_RS13590 or WP_001571012.1.
- L-lysine ⇌ (3S)-3,6-Diaminohexanoate in the cytosol. Lysine 2,3-aminomutase (EC 5.4.3.2), encoded by WG5_RS16220.
- H+ + L-lysine → 1,5-Diaminopentane + CO2 in the cytosol. lysine decarboxylase (EC 4.1.1.18), encoded by (WP_000978648.1 or WP_001295380.1) or WG5_RS16540 or WG5_RS14455.
- 1,5-Diaminopentane + 2-Oxoglutarate → L-glutamate + H2O + H+ + Piperideine in the cytosol. Cadaverine aminotranferase, no gene assigned.
- 5-Aminopentanoate + 2-Oxoglutarate ⇌ L-glutamate + 5-Oxopentanoate in the cytosol. 5-aminopentanoate:2-oxoglutarate aminotransferase (EC 2.6.1.48), no gene assigned.
- 2-Oxoglutarate + N-Succinyl-LL-2,6-diaminoheptanedioate ⇌ L-glutamate + N-Succinyl-2-L-amino-6-oxoheptanedioate in the cytosol. succinyldiaminopimelate transaminase (EC 2.6.1.17), encoded by 1169354.3.4341_8.peg.
- H2O + NAD+ + 5-Oxopentanoate ⇌ Glutarate + 2 H+ + NADH in the cytosol. glutarate-semialdehyde:NAD+ oxidoreductase (EC 1.2.1.20), no gene assigned.
- ATP + CoA + Glutarate → ADP + glutaryl-CoA(5-) + phosphate in the cytosol. glutaryl-CoA synthetase (EC 6.2.1.6), no gene assigned.
- 2 H2O + NAD+ + Piperideine → 5-Aminopentanoate + H+ + NADH in the cytosol. Piperideine dehydrogenase (EC 1.5.1), no gene assigned.
- L-lysine ⇌ D-lysine in the cytosol. Lysine racemase, encoded by WG5_RS17990 or WG5_RS01455.
- D-lysine ⇌ 2,5-Diaminohexanoate in the cytosol. D-2,6-Diaminohexanoic acid 5,6-aminomutase, encoded by WP_000045305.1.
- L-Aspartate 4-semialdehyde + Pyruvate ⇌ 4-hydroxy-tetrahydrodipicolinate + H2O + H+ in the cytosol. 4-hydroxy-tetrahydrodipicolinate synthase, encoded by 1169354.3.3255.peg.
- 4-hydroxy-tetrahydrodipicolinate + H+ + NADH ⇌ H2O + NAD+ + 2,3,4,5-Tetrahydrodipicolinate in the cytosol. 4-hydroxy-tetrahydrodipicolinate reductase, encoded by 1169354.3.145.peg.
- H2O + Succinyl-CoA + 2,3,4,5-Tetrahydrodipicolinate → CoA + N-Succinyl-2-L-amino-6-oxoheptanedioate in the cytosol. tetrahydrodipicolinate succinylase (EC 2.3.1.117), encoded by 1169354.3.295.peg.
- H2O + N6-Acetyl-LL-2,6-diaminoheptanedioate ⇌ LL-2,6-Diaminoheptanedioate + Acetate in the cytosol. N-acetyl-L,L-diaminopimelate deacetylase (EC 3.5.1.47), encoded by 1169354.3.4869_17.peg.
- LL-2,6-Diaminoheptanedioate ⇌ meso-2,6-Diaminoheptanedioate in the cytosol. diaminopimelate epimerase (EC 5.1.1.7), encoded by WG5_RS18235 or WP_001160654.1.
- meso-2,6-Diaminoheptanedioate + H+ → CO2 + L-lysine in the cytosol. diaminopimelate decarboxylase (EC 4.1.1.20), encoded by 1169354.3.2910_21.peg or 1169354.3.4884_22.peg.
- S-Adenosyl-L-methionine + Peptidyl-L-lysine → Protein N6-Methyl-L-Lysine + S-Adenosyl-L-homocysteine in the cytosol. HMR 6975 (EC 2.1.1.43), encoded by WG5_RS02010.
- Protein N6-Methyl-L-Lysine + S-Adenosyl-L-methionine → Protein N6,N6-dimethyl-L-lysine + S-Adenosyl-L-homocysteine in the cytosol. S-Adenosyl-L-Methionine:Cytochrome-C-L-Lysine N6-Methyltransferase (EC 2.1.1.43), encoded by WG5_RS02010.
- H2O + N-Succinyl-LL-2,6-diaminoheptanedioate → LL-2,6-Diaminoheptanedioate + Succinate in the cytosol. succinyl-diaminopimelate desuccinylase (EC 3.5.1.18), encoded by 1169354.3.3248.peg.

Genes: 1169354.3.145.peg, 1169354.3.3255.peg, WP_000799956.1, WG5_RS20360, WP_001289165.1, WG5_RS13590, WP_001571012.1, WP_000045305.1, 1169354.3.4869_17.peg, 1169354.3.2910_21.peg, 1169354.3.4884_22.peg, WG5_RS18235, WP_001160654.1, WG5_RS02010, WG5_RS16220, WP_000978648.1, WP_001295380.1, WG5_RS16540, WG5_RS14455, WG5_RS17990, WG5_RS01455, 1169354.3.3248.peg, 1169354.3.4341_8.peg, 1169354.3.295.peg

Subsystem: Lysine metabolism